One subsystem of Path2Models BMID000000141692, a genome-scale metabolic model of Staphylococcus epidermidis (strain ATCC 12228): 11 reactions and 11 genes.
The model assigns no subsystems; reactions are grouped by the KEGG pathway of their KEGG reaction, so a group may be only a fragment of its pathway. Arrows are two-way because the pipeline did not curate directions.

reaction | equation | compartment | EC | gene rule | PMID
Hydrogen selenide:NADP+ oxidoreductase | 2 H(+) + 3 H2O + 3 NADP(+) + hydrogen selenide <-> 5 H(+) + selenous acid + 3 NADPH | intracellular | 1.8.1.2, 1.8.1.9 | SE0547 | -
R09367 | H(+) + selenous acid + 4 glutathione <-> glutathione disulfide(2-) + 3 H2O + selenodiglutathione(2-) | intracellular | - | - | -
L-selenocysteine selenide-lyase (L-alanine-forming) | H(+) + L-alanine zwitterion + an oxidized electron acceptor + hydrogen selenide <-> AH2 + L-selenocysteine zwitterion | intracellular | 4.4.1.16 | SE0608 | -
O-phosphorylhomoserine:selenocysteine Se-(3-amino-3-carboxypropyl)transferase | H(+) + O-phosphonato-L-homoserine(2-) + L-selenocysteine zwitterion <-> H(+) + L-selenocystathionine + phosphate | intracellular | 2.5.1.-, 2.5.1.48 | SE2323 or SE2379 | -
O4-succinyl-L-homoserine:L-selenocysteine Se-(3-amino-3-carboxypropyl)transferase | H(+) + L-selenocystathionine + succinate(2-) <-> L-selenocysteine zwitterion + O-succinyl-L-homoserinate(1-) | intracellular | 2.5.1.48 | SE2323 or SE2379 | -
Selenocystathionine L-homocysteine-lyase (deaminating) | 2 H(+) + NH4(+) + pyruvate + selenohomocysteine <-> 2 H(+) + L-selenocystathionine + H2O | intracellular | 4.4.1.8 | SE2380 or MetaCyc_GCDG_2453_MONOMER | -
ATP:selenate adenylyltransferase | 2 H(+) + selenic acid + ATP <-> 2 H(+) + diphosphate(3-) + adenosine 5'-phosphoselenate | intracellular | 2.7.7.4 | SE2175 or MetaCyc_GCDG_2234_MONOMER | -
Selenomethionine:tRNAMet ligase (AMP-forming) | diphosphate(3-) + AMP + Sem-tRNA(Met) <-> L-selenomethionine + ATP + tRNA(Met) | intracellular | 6.1.1.10 | SE2293 | -
5-methyltetrahydropteroyltri-L-glutamate:L-selenohomocysteine Se-methyltransferase | 5 H(+) + L-selenomethionine + tetrahydropteroyltri-L-glutamate(4-) <-> 5 H(+) + selenohomocysteine + 5-methyltetrahydropteroyltri-L-glutamate(4-) | intracellular | 2.1.1.13, 2.1.1.14 | SE2382 or MetaCyc_GCDG_2455_MONOMER | -
Se-methyl-L-selenocysteine methaneselenol-lyase (deaminating; pyruvate-forming) | H2O + Se-methyl-L-selenocysteine zwitterion <-> NH4(+) + pyruvate + methylselenol | intracellular | 4.4.1.16 | SE0608 | -
methaneselenol:NADP+ oxidoreductase | 2 H2O + 2 NADP(+) + methylselenol <-> 2 H(+) + Methylselenic acid + 2 NADPH | intracellular | 1.8.1.9 | SE0547 | -

Subsystem: Selenocompound metabolism